A KEGG organism pathway
Organism: Psychrobacter sp. KFRI-CH2-11 (Prokaryotes > Bacteria > other Gammaproteobacteria > Psychrobacter)
Genes are placed on KEGG's reference pathway by orthology. The organism may not use every step.

Reaction sequence 1
Step 1: L-Glutamate => N-Acetyl-L-glutamate. Acetyl-CoA + L-Glutamate <=> CoA + N-Acetyl-L-glutamate (R00259, EC 2.3.1.1). Catalysed by glutamate N-acetyltransferase / amino-acid N-acetyltransferase: argJ (AADH33_06165); amino-acid N-acetyltransferase: argA (AADH33_00535).
Step 2: N-Acetyl-L-glutamate => N-Acetyl-L-glutamate 5-phosphate. ATP + N-Acetyl-L-glutamate <=> ADP + N-Acetyl-L-glutamate 5-phosphate (R02649, EC 2.7.2.8). Catalysed by acetylglutamate kinase: argB (AADH33_09725).
Step 3: N-Acetyl-L-glutamate 5-phosphate => N-Acetyl-L-glutamate 5-semialdehyde. N-Acetyl-L-glutamate 5-semialdehyde + Orthophosphate + NADP+ <=> N-Acetyl-L-glutamate 5-phosphate + NADPH + H+ (R03443, EC 1.2.1.38). Catalysed by N-acetyl-gamma-glutamyl-phosphate reductase: argC (AADH33_04055).
Step 4: N-Acetyl-L-glutamate 5-semialdehyde => N-Acetylornithine. N-Acetylornithine + 2-Oxoglutarate <=> N-Acetyl-L-glutamate 5-semialdehyde + L-Glutamate (R02283, EC 2.6.1.11). Catalysed by acetylornithine/N-succinyldiaminopimelate aminotransferase: AADH33_07060.
Step 5: N-Acetylornithine => L-Ornithine. N-Acetylornithine + H2O <=> Acetate + L-Ornithine (R00669, EC 3.5.1.16). Catalysed by acetylornithine deacetylase: argE (AADH33_02315). Alternatively: N-Acetylornithine + L-Glutamate <=> L-Ornithine + N-Acetyl-L-glutamate (R02282, EC 2.3.1.35). Catalysed by glutamate N-acetyltransferase / amino-acid N-acetyltransferase: argJ.

Reaction sequence 2
Step 1: Carbamoyl phosphate + L-Ornithine => L-Citrulline. Carbamoyl phosphate + L-Ornithine <=> Orthophosphate + L-Citrulline (R01398, EC 2.1.3.3). Catalysed by ornithine carbamoyltransferase: argF (AADH33_07435).
Step 2: L-Citrulline + L-Aspartate => N-(L-Arginino)succinate. ATP + L-Citrulline + L-Aspartate <=> AMP + Diphosphate + N-(L-Arginino)succinate (R01954, EC 6.3.4.5). Catalysed by argininosuccinate synthase: AADH33_03210.
Step 3: N-(L-Arginino)succinate => L-Arginine + Fumarate. N-(L-Arginino)succinate <=> Fumarate + L-Arginine (R01086, EC 4.3.2.1). Catalysed by argininosuccinate lyase: argH (AADH33_12430).

Reaction sequence 3 (genes listed for only part of it)
Step 1: Ammonia => L-Glutamine. ATP + L-Glutamate + Ammonia <=> ADP + Orthophosphate + L-Glutamine (R00253, EC 6.3.1.2). Catalysed by glutamine synthetase: glnA (AADH33_07250), AADH33_08530.
Step 2: L-Glutamine => Carbamoyl phosphate. 2 ATP + L-Glutamine + HCO3- + H2O <=> 2 ADP + Orthophosphate + L-Glutamate + Carbamoyl phosphate (R00575, EC 6.3.5.5). Catalysed by carbamoyl-phosphate synthase large subunit: carB (AADH33_08475); carbamoyl-phosphate synthase small subunit: carA (AADH33_08470).
Step 3: Carbamoyl phosphate => L-Citrulline. Reaction R01398 (argF), as in step 1 of reaction sequence 2.
Step 4: L-Citrulline => N-(L-Arginino)succinate. Reaction R01954 (AADH33_03210), as in step 2 of reaction sequence 2.
Step 5: N-(L-Arginino)succinate => L-Arginine. Reaction R01086 (argH), as in step 3 of reaction sequence 2.
Step 6: L-Arginine => CO2 + Ammonia. Reaction R13308. No gene is listed for this step.

Further reactions
N-Acetyl-L-citrulline => L-Citrulline. N-Acetyl-L-citrulline + H2O <=> Acetate + L-Citrulline (R09107, EC 3.5.1.16). Catalysed by acetylornithine deacetylase: argE.
L-Glutamate <=> Ammonia. L-Glutamate + NAD+ + H2O <=> 2-Oxoglutarate + Ammonia + NADH + H+ (R00243, EC 1.4.1.2). Catalysed by glutamate dehydrogenase: AADH33_07035.
L-Glutamate <=> Ammonia. L-Glutamate + NADP+ + H2O <=> 2-Oxoglutarate + Ammonia + NADPH + H+ (R00248, EC 1.4.1.4). Catalysed by glutamate dehydrogenase (NADP+): gdhA (AADH33_02900).
L-Glutamine => Ammonia. L-Glutamine + H2O <=> L-Glutamate + Ammonia (R00256, EC 6.3.5.5). Catalysed by carbamoyl-phosphate synthase large subunit: carB; carbamoyl-phosphate synthase small subunit: carA.
2-Oxoglutarate => L-Glutamate. L-Alanine + 2-Oxoglutarate <=> Pyruvate + L-Glutamate (R00258, EC 2.6.1.2). Catalysed by alanine-synthesizing transaminase: AADH33_03860.
2-Oxoglutarate => L-Glutamate. L-Aspartate + 2-Oxoglutarate <=> Oxaloacetate + L-Glutamate (R00355, EC 2.6.1.1). Catalysed by aspartate aminotransferase: AADH33_09035.

The pathway described above: Arginine biosynthesis - Psychrobacter sp. KFRI-CH2-11
KEGG pathway psyk00220
Class: Metabolism > Amino acid metabolism

Modules complete in this genome
Ornithine biosynthesis, glutamate => ornithine (M00028)
Arginine biosynthesis, ornithine => arginine (M00844)
